Pathway: Chloroalkane and chloroalkene degradation - Bacillus amyloliquefaciens LFB112
KEGG pathway bamf00625
Organism: Bacillus amyloliquefaciens LFB112 (Prokaryotes > Bacteria > Bacilli > Bacillus)
Projected from a reference pathway through KEGG orthologs, so not all of it need apply to this organism.
Class: Metabolism > Xenobiotics biodegradation and metabolism

Reactions:
- Chloroacetaldehyde => Chloroacetic acid. Chloroacetaldehyde + NAD+ + H2O <=> Chloroacetic acid + NADH + H+ (R05286, EC 1.2.1.3). Catalysed by aldehyde dehydrogenase (NAD+): U722_10395, U722_14425, U722_19650.
- Chloroacetic acid => Glycolate. Chloroacetic acid + H2O <=> Glycolate + Hydrochloric acid (R05287, EC 3.8.1.2). Catalysed by 2-haloacid dehalogenase: U722_01235.
- trans-3-Chloro-2-propene-1-ol => trans-3-Chloroallyl aldehyde. trans-3-Chloro-2-propene-1-ol + NAD+ <=> trans-3-Chloroallyl aldehyde + NADH + H+ (R05233, EC 1.1.1.1). Catalysed by S-(hydroxymethyl)glutathione dehydrogenase / alcohol dehydrogenase: U722_01820, U722_02915; alcohol dehydrogenase, propanol-preferring: adhP (U722_09225).
- trans-3-Chloroallyl aldehyde => trans-3-Chloroacrylic acid. trans-3-Chloroallyl aldehyde + H2O <=> trans-3-Chloroacrylic acid + 2 H+ (R05237, EC 1.2.1.3). Catalysed by aldehyde dehydrogenase (NAD+): U722_10395, U722_14425, U722_19650.
- cis-3-Chloro-2-propene-1-ol => cis-3-Chloroallyl aldehyde. cis-3-Chloro-2-propene-1-ol + NAD+ <=> cis-3-Chloroallyl aldehyde + NADH + H+ (R05234, EC 1.1.1.1). Catalysed by S-(hydroxymethyl)glutathione dehydrogenase / alcohol dehydrogenase: U722_01820, U722_02915; alcohol dehydrogenase, propanol-preferring: adhP.
- cis-3-Chloroallyl aldehyde => cis-3-Chloroacrylic acid. cis-3-Chloroallyl aldehyde + H2O <=> cis-3-Chloroacrylic acid + 2 H+ (R05238, EC 1.2.1.3). Catalysed by aldehyde dehydrogenase (NAD+): U722_10395, U722_14425, U722_19650.
